# Biosynthesis of secondary metabolites - Primulina huaijiensis (part 1 of 4)
KEGG pathway phua01110
Organism: Primulina huaijiensis (Eukaryotes > Plants > Eudicots > African violet family)
Derived from the reference map by orthology, which does not show that the pathway is active here.
Only part of this genome's gene assignments is listed here.
Class: Pathway map

## Phytosterol biosynthesis, squalene 2,3-epoxide => campesterol/sitosterol (module M00917, complete in this genome)
1) (S)-2,3-Epoxysqualene <=> Cycloartenol (R03200, EC 5.4.99.8). Catalysed by cycloartenol synthase: 140961258, 140962963.
2) Cycloartenol <=> 24-Methylidenecycloartanol. Cycloartenol + S-Adenosyl-L-methionine <=> 24-Methylidenecycloartanol + S-Adenosyl-L-homocysteine (R07481, EC 2.1.1.41). Catalysed by sterol 24-C-methyltransferase: 140957598, 140973511.
3) 24-Methylidenecycloartanol <=> 3beta-Hydroxy-4beta,14alpha-dimethyl-9beta,19-cyclo-5alpha-ergost-24(24(1))-en-4alpha-carboxylate. 24-Methylidenecycloartanol + 6 Ferrocytochrome b5 + 3 Oxygen + 6 H+ <=> 3beta-Hydroxy-4beta,14alpha-dimethyl-9beta,19-cyclo-5alpha-ergost-24(24(1))-en-4alpha-carboxylate + 6 Ferricytochrome b5 + 4 H2O (R12377, EC 1.14.18.10). Catalysed by plant 4,4-dimethylsterol C-4alpha-methyl-monooxygenase: 140978014, 140980808, 140985122.
4) 3beta-Hydroxy-4beta,14alpha-dimethyl-9beta,19-cyclo-5alpha-ergost-24(24(1))-en-4alpha-carboxylate <=> Cycloeucalenone. 3beta-Hydroxy-4beta,14alpha-dimethyl-9beta,19-cyclo-5alpha-ergost-24(24(1))-en-4alpha-carboxylate + NAD+ <=> Cycloeucalenone + NADH + CO2 + H+ (R12371, EC 1.1.1.418). Catalysed by plant 3beta-hydroxysteroid-4alpha-carboxylate 3-dehydrogenase: 140979925.
5) Cycloeucalenone <=> Cycloeucalenol. Reaction R12399.
6) Cycloeucalenol <=> Obtusifoliol (R03775, EC 5.5.1.9). Catalysed by cycloeucalenol cycloisomerase: 140990966, 140991129.
7) Obtusifoliol <=> 4alpha-Methyl-5alpha-ergosta-8,14,24(28)-trien-3beta-ol. Obtusifoliol + 3 [Reduced NADPH---hemoprotein reductase] + 3 Oxygen <=> 4alpha-Methyl-5alpha-ergosta-8,14,24(28)-trien-3beta-ol + Formate + 3 [Oxidized NADPH---hemoprotein reductase] + 4 H2O (R05731, EC 1.14.14.154). Catalysed by sterol 14alpha-demethylase: 140989890.
8) 4alpha-Methyl-5alpha-ergosta-8,14,24(28)-trien-3beta-ol <=> 4alpha-Methylfecosterol. 4alpha-Methyl-5alpha-ergosta-8,14,24(28)-trien-3beta-ol + NADPH + H+ <=> 4alpha-Methylfecosterol + NADP+ (R07483, EC 1.3.1.70). Catalysed by Delta14-sterol reductase: 140985429.
9) 4alpha-Methylfecosterol <=> 24-Methylenelophenol (R07484, EC 5.3.3.5). Catalysed by cholestenol Delta-isomerase: 140978244.
10) 24-Methylenelophenol <=> 24-Ethylidenelophenol. S-Adenosyl-L-methionine + 24-Methylenelophenol <=> S-Adenosyl-L-homocysteine + 24-Ethylidenelophenol (R05776, EC 2.1.1.143). Catalysed by 24-methylenesterol C-methyltransferase: 140985042, 140988612.
11) 24-Ethylidenelophenol <=> 4alpha-Carboxy-stigmasta-7,24(24(1))-dien-3beta-ol. 24-Ethylidenelophenol + 6 Ferrocytochrome b5 + 3 Oxygen + 6 H+ <=> 4alpha-Carboxy-stigmasta-7,24(24(1))-dien-3beta-ol + 6 Ferricytochrome b5 + 4 H2O (R12379, EC 1.14.18.11). Catalysed by plant 4alpha-monomethylsterol monooxygenase: 140979481, 140981431.
12) 4alpha-Carboxy-stigmasta-7,24(24(1))-dien-3beta-ol <=> Avenastenone. 4alpha-Carboxy-stigmasta-7,24(24(1))-dien-3beta-ol + NAD+ <=> Avenastenone + NADH + CO2 + H+ (R12376, EC 1.1.1.418). Catalysed by plant 3beta-hydroxysteroid-4alpha-carboxylate 3-dehydrogenase: 140979925.
13) Avenastenone <=> Delta7-Avenasterol. Reaction R12401.
14) Delta7-Avenasterol <=> 5-Dehydroavenasterol. Delta7-Avenasterol + 2 Ferrocytochrome b5 + Oxygen + 2 H+ <=> 5-Dehydroavenasterol + 2 Ferricytochrome b5 + 2 H2O (R07486, EC 1.14.19.20). Catalysed by Delta7-sterol 5-desaturase: 140964932.
15) 5-Dehydroavenasterol <=> Isofucosterol (R07487, EC 1.3.1.21). Catalysed by 7-dehydrocholesterol reductase: 140986836.
16) Isofucosterol <=> beta-Sitosterol. Isofucosterol + NADPH + H+ <=> beta-Sitosterol + NADP+ (R07488, EC 1.3.1.-). Catalysed by Delta24-sterol reductase: 140963324, 140976908.
17) From the product of step 9: 24-Methylenelophenol <=> 3beta-Hydroxyergosta-7,24(24(1))-dien-4alpha-carboxylate. 24-Methylenelophenol + 6 Ferrocytochrome b5 + 3 Oxygen + 6 H+ <=> 3beta-Hydroxyergosta-7,24(24(1))-dien-4alpha-carboxylate + 6 Ferricytochrome b5 + 4 H2O (R12378, EC 1.14.18.11). Catalysed by plant 4alpha-monomethylsterol monooxygenase: 140979481, 140981431.
18) 3beta-Hydroxyergosta-7,24(24(1))-dien-4alpha-carboxylate <=> Episterone. 3beta-Hydroxyergosta-7,24(24(1))-dien-4alpha-carboxylate + NAD+ <=> Episterone + NADH + CO2 + H+ (R12375, EC 1.1.1.418). Catalysed by plant 3beta-hydroxysteroid-4alpha-carboxylate 3-dehydrogenase: 140979925.
19) Episterone <=> Episterol. Reaction R12400.
20) Episterol <=> 5-Dehydroepisterol. Episterol + 2 Ferrocytochrome b5 + Oxygen + 2 H+ <=> 5-Dehydroepisterol + 2 Ferricytochrome b5 + 2 H2O (R07491, EC 1.14.19.20). Catalysed by Delta7-sterol 5-desaturase: 140964932.
21) 5-Dehydroepisterol <=> 24-Methylenecholesterol (R07492, EC 1.3.1.21). Catalysed by 7-dehydrocholesterol reductase: 140986836.
22) 24-Methylenecholesterol <=> Campesterol. 24-Methylenecholesterol + NADPH + H+ <=> Campesterol + NADP+ (R07493, EC 1.3.1.-). Catalysed by Delta24-sterol reductase: 140963324, 140976908.

## Valine/isoleucine biosynthesis, pyruvate => valine / 2-oxobutanoate => isoleucine (module M00019, complete in this genome)
1) Pyruvate <=> (S)-2-Acetolactate. (S)-2-Acetolactate + CO2 <=> 2 Pyruvate (R00226, EC 2.2.1.6). Catalysed by acetolactate synthase I/II/III large subunit: 140991108; acetolactate synthase I/III small subunit: 140967568.
2) (S)-2-Acetolactate <=> 3-Hydroxy-3-methyl-2-oxobutanoic acid (R05071, EC 1.1.1.86). Catalysed by ketol-acid reductoisomerase: 140967394, 140987816.
3) 3-Hydroxy-3-methyl-2-oxobutanoic acid <=> (R)-2,3-Dihydroxy-3-methylbutanoate. (R)-2,3-Dihydroxy-3-methylbutanoate + NADP+ <=> 3-Hydroxy-3-methyl-2-oxobutanoic acid + NADPH + H+ (R04440, EC 1.1.1.86). Catalysed by ketol-acid reductoisomerase: 140967394, 140987816.
Alternative to steps 2-3: (S)-2-Acetolactate => (R)-2,3-Dihydroxy-3-methylbutanoate. (R)-2,3-Dihydroxy-3-methylbutanoate + NADP+ <=> (S)-2-Acetolactate + NADPH + H+ (R04439, EC 1.1.1.86). Catalysed by ketol-acid reductoisomerase: 140967394, 140987816.
4) (R)-2,3-Dihydroxy-3-methylbutanoate <=> 3-Methyl-2-oxobutanoic acid. (R)-2,3-Dihydroxy-3-methylbutanoate <=> 3-Methyl-2-oxobutanoic acid + H2O (R04441, EC 4.2.1.9). Catalysed by dihydroxy-acid dehydratase: 140984998.
5) 3-Methyl-2-oxobutanoic acid <=> L-Valine. L-Valine + 2-Oxoglutarate <=> 3-Methyl-2-oxobutanoic acid + L-Glutamate (R01214, EC 2.6.1.42). Catalysed by branched-chain amino acid aminotransferase: 140965416, 140974333, 140976249.
6) New starting compound: 2-Oxobutanoate <=> (S)-2-Aceto-2-hydroxybutanoate. Pyruvate + 2-Oxobutanoate <=> (S)-2-Aceto-2-hydroxybutanoate + CO2 (R08648, EC 2.2.1.6). Catalysed by acetolactate synthase I/II/III large subunit: 140991108; acetolactate synthase I/III small subunit: 140967568.
7) (S)-2-Aceto-2-hydroxybutanoate <=> (R)-3-Hydroxy-3-methyl-2-oxopentanoate (R05069, EC 1.1.1.86). Catalysed by ketol-acid reductoisomerase: 140967394, 140987816.
8) (R)-3-Hydroxy-3-methyl-2-oxopentanoate <=> (R)-2,3-Dihydroxy-3-methylpentanoate. (R)-2,3-Dihydroxy-3-methylpentanoate + NADP+ <=> (R)-3-Hydroxy-3-methyl-2-oxopentanoate + NADPH + H+ (R05068, EC 1.1.1.86). Catalysed by ketol-acid reductoisomerase: 140967394, 140987816.
9) (R)-2,3-Dihydroxy-3-methylpentanoate <=> (S)-3-Methyl-2-oxopentanoic acid. (R)-2,3-Dihydroxy-3-methylpentanoate <=> (S)-3-Methyl-2-oxopentanoic acid + H2O (R05070, EC 4.2.1.9). Catalysed by dihydroxy-acid dehydratase: 140984998.
10) (S)-3-Methyl-2-oxopentanoic acid <=> L-Isoleucine. L-Isoleucine + 2-Oxoglutarate <=> (S)-3-Methyl-2-oxopentanoic acid + L-Glutamate (R02199, EC 2.6.1.42). Catalysed by branched-chain amino acid aminotransferase: 140965416, 140974333, 140976249.

## Heme biosynthesis, plants and bacteria, glutamate => heme (module M00121, complete in this genome)
1) L-Glutamate <=> L-Glutamyl-tRNA(Glu). tRNA(Glu) + L-Glutamate + ATP <=> L-Glutamyl-tRNA(Glu) + Diphosphate + AMP (R05578, EC 6.1.1.17). Catalysed by glutamyl-tRNA synthetase: 140960188, 140960524, 140985719.
2) L-Glutamyl-tRNA(Glu) <=> (S)-4-Amino-5-oxopentanoate. L-Glutamyl-tRNA(Glu) + NADPH + H+ <=> (S)-4-Amino-5-oxopentanoate + tRNA(Glu) + NADP+ (R04109, EC 1.2.1.70). Catalysed by glutamyl-tRNA reductase: 140961382, 140965776, 140973573.
3) (S)-4-Amino-5-oxopentanoate <=> 5-Aminolevulinate. 5-Aminolevulinate <=> (S)-4-Amino-5-oxopentanoate (R02272, EC 5.4.3.8). Catalysed by glutamate-1-semialdehyde 2,1-aminomutase: 140989746.
4) 5-Aminolevulinate <=> Porphobilinogen. 2 5-Aminolevulinate <=> Porphobilinogen + 2 H2O (R00036, EC 4.2.1.24). Catalysed by porphobilinogen synthase: 140968704.
5) Porphobilinogen <=> Hydroxymethylbilane. 4 Porphobilinogen + H2O <=> Hydroxymethylbilane + 4 Ammonia (R00084, EC 2.5.1.61). Catalysed by hydroxymethylbilane synthase: 140981074, 140987134.
6) Hydroxymethylbilane <=> Uroporphyrinogen III. Hydroxymethylbilane <=> Uroporphyrinogen III + H2O (R03165, EC 4.2.1.75). Catalysed by uroporphyrinogen-III synthase: 140982822.
7) Uroporphyrinogen III <=> Coproporphyrinogen III. Uroporphyrinogen III <=> Coproporphyrinogen III + 4 CO2 (R03197, EC 4.1.1.37). Catalysed by uroporphyrinogen decarboxylase: 140977065, 140982689.
8) Coproporphyrinogen III <=> Protoporphyrinogen IX. Coproporphyrinogen III + Oxygen <=> Protoporphyrinogen IX + 2 CO2 + 2 H2O (R03220, EC 1.3.3.3). Catalysed by coproporphyrinogen III oxidase: 140961295.
9) Protoporphyrinogen IX <=> Protoporphyrin. Protoporphyrinogen IX + 3 Oxygen <=> Protoporphyrin + 3 Hydrogen peroxide (R03222, EC 1.3.3.4). Catalysed by protoporphyrinogen/coproporphyrinogen III oxidase: 140969428, 140982762, 140986454.
10) Protoporphyrin <=> Heme. Protoporphyrin + Fe2+ <=> Heme + 2 H+ (R00310, EC 4.98.1.1). Catalysed by protoporphyrin/coproporphyrin ferrochelatase: 140963724, 140975100, 140979860.

## C5 isoprenoid biosynthesis, non-mevalonate pathway (module M00096, complete in this genome)
1) D-Glyceraldehyde 3-phosphate + Pyruvate <=> 1-Deoxy-D-xylulose 5-phosphate. Pyruvate + D-Glyceraldehyde 3-phosphate <=> 1-Deoxy-D-xylulose 5-phosphate + CO2 (R05636, EC 2.2.1.7). Catalysed by 1-deoxy-D-xylulose-5-phosphate synthase: 140959586, 140976363, 140982753, 140985667, 140987545.
2) 1-Deoxy-D-xylulose 5-phosphate <=> 2-C-Methyl-D-erythritol 4-phosphate. 2-C-Methyl-D-erythritol 4-phosphate + NADP+ <=> 1-Deoxy-D-xylulose 5-phosphate + NADPH + H+ (R05688, EC 1.1.1.267). Catalysed by 1-deoxy-D-xylulose-5-phosphate reductoisomerase: 140960031.
3) 2-C-Methyl-D-erythritol 4-phosphate <=> 4-(Cytidine 5'-diphospho)-2-C-methyl-D-erythritol. 2-C-Methyl-D-erythritol 4-phosphate + CTP <=> 4-(Cytidine 5'-diphospho)-2-C-methyl-D-erythritol + Diphosphate (R05633, EC 2.7.7.60). Catalysed by 2-C-methyl-D-erythritol 4-phosphate cytidylyltransferase: 140960539.
4) 4-(Cytidine 5'-diphospho)-2-C-methyl-D-erythritol <=> 2-Phospho-4-(cytidine 5'-diphospho)-2-C-methyl-D-erythritol. 4-(Cytidine 5'-diphospho)-2-C-methyl-D-erythritol + ATP <=> 2-Phospho-4-(cytidine 5'-diphospho)-2-C-methyl-D-erythritol + ADP (R05634, EC 2.7.1.148). Catalysed by 4-diphosphocytidyl-2-C-methyl-D-erythritol kinase: 140958214.
5) 2-Phospho-4-(cytidine 5'-diphospho)-2-C-methyl-D-erythritol <=> 2-C-Methyl-D-erythritol 2,4-cyclodiphosphate. 2-Phospho-4-(cytidine 5'-diphospho)-2-C-methyl-D-erythritol <=> 2-C-Methyl-D-erythritol 2,4-cyclodiphosphate + CMP (R05637, EC 4.6.1.12). Catalysed by 2-C-methyl-D-erythritol 2,4-cyclodiphosphate synthase: 140983074, 140990435.
6) 2-C-Methyl-D-erythritol 2,4-cyclodiphosphate <=> 1-Hydroxy-2-methyl-2-butenyl 4-diphosphate. 2-C-Methyl-D-erythritol 2,4-cyclodiphosphate + 2 Reduced ferredoxin <=> 1-Hydroxy-2-methyl-2-butenyl 4-diphosphate + H2O + 2 Oxidized ferredoxin (R08689, EC 1.17.7.1). Catalysed by (E)-4-hydroxy-3-methylbut-2-enyl-diphosphate synthase: 140959514, 140970101, 140987404. Alternatively: 1-Hydroxy-2-methyl-2-butenyl 4-diphosphate + H2O + Oxidized flavodoxin <=> 2-C-Methyl-D-erythritol 2,4-cyclodiphosphate + Reduced flavodoxin (R10859, EC 1.17.7.3). Catalysed by (E)-4-hydroxy-3-methylbut-2-enyl-diphosphate synthase: 140959514, 140970101, 140987404.
7) 1-Hydroxy-2-methyl-2-butenyl 4-diphosphate <=> Isopentenyl diphosphate. 1-Hydroxy-2-methyl-2-butenyl 4-diphosphate + 2 Reduced ferredoxin + 2 H+ <=> Isopentenyl diphosphate + 2 Oxidized ferredoxin + H2O (R05884, EC 1.17.7.4). Catalysed by 4-hydroxy-3-methylbut-2-en-1-yl diphosphate reductase: 140969309, 140969317, 140985251, 140988558.
8) Isopentenyl diphosphate <=> Dimethylallyl diphosphate (R01123, EC 5.3.3.2). Catalysed by isopentenyl-diphosphate Delta-isomerase: 140974092.

## Lysine biosynthesis, DAP aminotransferase pathway, aspartate => lysine (module M00527, complete in this genome)
1) L-Aspartate <=> 4-Phospho-L-aspartate. ATP + L-Aspartate <=> ADP + 4-Phospho-L-aspartate (R00480, EC 2.7.2.4). Catalysed by aspartate kinase: 140970266; bifunctional aspartokinase / homoserine dehydrogenase 1: 140968741, 140970382.
2) 4-Phospho-L-aspartate <=> L-Aspartate 4-semialdehyde. L-Aspartate 4-semialdehyde + Orthophosphate + NADP+ <=> 4-Phospho-L-aspartate + NADPH + H+ (R02291, EC 1.2.1.11). Catalysed by aspartate-semialdehyde dehydrogenase: 140975312.
3) L-Aspartate 4-semialdehyde <=> (2S,4S)-4-Hydroxy-2,3,4,5-tetrahydrodipicolinate. L-Aspartate 4-semialdehyde + Pyruvate <=> (2S,4S)-4-Hydroxy-2,3,4,5-tetrahydrodipicolinate + H2O (R10147, EC 4.3.3.7). Catalysed by 4-hydroxy-tetrahydrodipicolinate synthase: 140958089, 140979453.
4) (2S,4S)-4-Hydroxy-2,3,4,5-tetrahydrodipicolinate <=> 2,3,4,5-Tetrahydrodipicolinate. 2,3,4,5-Tetrahydrodipicolinate + NAD+ + H2O <=> (2S,4S)-4-Hydroxy-2,3,4,5-tetrahydrodipicolinate + NADH + H+ (R04198, EC 1.17.1.8). Catalysed by 4-hydroxy-tetrahydrodipicolinate reductase: 140968831, 140970417. Alternatively: 2,3,4,5-Tetrahydrodipicolinate + NADP+ + H2O <=> (2S,4S)-4-Hydroxy-2,3,4,5-tetrahydrodipicolinate + NADPH + H+ (R04199, EC 1.17.1.8). Catalysed by 4-hydroxy-tetrahydrodipicolinate reductase: 140968831, 140970417.
5) 2,3,4,5-Tetrahydrodipicolinate <=> LL-2,6-Diaminoheptanedioate. LL-2,6-Diaminoheptanedioate + 2-Oxoglutarate <=> 2,3,4,5-Tetrahydrodipicolinate + L-Glutamate + H2O (R07613, EC 2.6.1.83). Catalysed by LL-diaminopimelate aminotransferase: 140984636, 140985269, 140988232, 140988685.
6) LL-2,6-Diaminoheptanedioate <=> meso-2,6-Diaminoheptanedioate (R02735, EC 5.1.1.7). Catalysed by diaminopimelate epimerase: 140965818, 140986353.
7) meso-2,6-Diaminoheptanedioate <=> L-Lysine. meso-2,6-Diaminoheptanedioate <=> L-Lysine + CO2 (R00451, EC 4.1.1.20). Catalysed by diaminopimelate decarboxylase: 140957753, 140973619.

## Ascorbate biosynthesis, plants, fructose-6P => ascorbate (module M00114, complete in this genome)
1) D-Fructose 6-phosphate <=> D-Mannose 6-phosphate. D-Mannose 6-phosphate <=> D-Fructose 6-phosphate (R00772, EC 5.3.1.8). Catalysed by mannose-6-phosphate isomerase: 140976253, 140986763.
2) D-Mannose 6-phosphate <=> D-Mannose 1-phosphate (R01818, EC 5.4.2.8). Catalysed by phosphomannomutase: 140976810.
3) D-Mannose 1-phosphate <=> GDP-mannose. GTP + D-Mannose 1-phosphate <=> Diphosphate + GDP-mannose (R00885, EC 2.7.7.13). Catalysed by mannose-1-phosphate guanylyltransferase: 140957742, 140965874, 140967616, 140970512, 140972915.
4) GDP-mannose <=> GDP-L-galactose (R00889, EC 5.1.3.18). Catalysed by GDP-D-mannose 3', 5'-epimerase: 140963009.
5) GDP-L-galactose <=> beta-L-Galactose 1-phosphate. GDP-L-galactose + D-Mannose 1-phosphate <=> beta-L-Galactose 1-phosphate + GDP-mannose (R07678, EC 2.7.7.69). Catalysed by GDP-L-galactose phosphorylase: 140964542.
6) beta-L-Galactose 1-phosphate <=> L-Galactose. beta-L-Galactose 1-phosphate + H2O <=> L-Galactose + Orthophosphate (R07674, EC 3.1.3.93). Catalysed by inositol-phosphate phosphatase / L-galactose 1-phosphate phosphatase: 140959795, 140969939, 140976850, 140987979.
7) L-Galactose <=> L-Galactono-1,4-lactone. L-Galactose + NAD+ <=> L-Galactono-1,4-lactone + NADH + H+ (R07675, EC 1.1.1.316). Catalysed by L-galactose dehydrogenase: 140985519.
8) L-Galactono-1,4-lactone <=> Ascorbate. L-Galactono-1,4-lactone + 2 Ferricytochrome c <=> Ascorbate + 2 Ferrocytochrome c + 2 H+ (R00640, EC 1.3.2.3). Catalysed by L-galactono-1,4-lactone dehydrogenase: 140963334, 140968057.

## Gibberellin A4/A1 biosynthesis, plants, GA12/GA53 => GA4/GA1 (module M00928, complete in this genome)
1) Gibberellin A12 <=> Gibberellin A15 open lactone. Gibberellin A12 + 2-Oxoglutarate + Oxygen <=> Gibberellin A15 open lactone + Succinate + CO2 (R06322, EC 1.14.11.12). Catalysed by gibberellin-44 dioxygenase: 140982350, 140986650.
2) Gibberellin A15 open lactone <=> Gibberellin A24. Gibberellin A15 open lactone + 2-Oxoglutarate + Oxygen <=> Gibberellin A24 + Succinate + CO2 + H2O (R06323, EC 1.14.11.12). Catalysed by gibberellin-44 dioxygenase: 140982350, 140986650.
3) Gibberellin A24 <=> Gibberellin A9. Gibberellin A24 <=> Gibberellin A9 + CO2 (R06326, EC 1.14.11.12). Catalysed by gibberellin-44 dioxygenase: 140982350, 140986650.
4) Gibberellin A9 <=> Gibberellin A4. Gibberellin A9 + 2-Oxoglutarate + Oxygen <=> Gibberellin A4 + Succinate + CO2 (R06336, EC 1.14.11.15). Catalysed by gibberellin 3beta-dioxygenase: 140958300.
5) New starting compound: Gibberellin A53 <=> Gibberellin A44 diacid. Gibberellin A53 + 2-Oxoglutarate + Oxygen <=> Gibberellin A44 diacid + Succinate + CO2 (R05097, EC 1.14.11.12). Catalysed by gibberellin-44 dioxygenase: 140982350, 140986650.
6) Gibberellin A44 diacid <=> Gibberellin A19. Gibberellin A44 diacid + 2-Oxoglutarate + Oxygen <=> Gibberellin A19 + Succinate + CO2 + H2O (R03806, EC 1.14.11.12). Catalysed by gibberellin-44 dioxygenase: 140982350, 140986650.
7) Gibberellin A19 <=> Gibberellin A20. Gibberellin A19 + 2 2-Oxoglutarate + 2 Oxygen <=> Gibberellin A20 + 3 CO2 + 2 Succinate + H2O (R03807, EC 1.14.11.12). Catalysed by gibberellin-44 dioxygenase: 140982350, 140986650.
8) Gibberellin A20 <=> Gibberellin A1. Gibberellin A20 + 2-Oxoglutarate + Oxygen <=> Gibberellin A1 + Succinate + CO2 (R03009, EC 1.14.11.15). Catalysed by gibberellin 3beta-dioxygenase: 140958300.

## C5 isoprenoid biosynthesis, mevalonate pathway (module M00095, complete in this genome)
1) Acetyl-CoA <=> Acetoacetyl-CoA. 2 Acetyl-CoA <=> CoA + Acetoacetyl-CoA (R00238, EC 2.3.1.16, 2.3.1.9). Catalysed by acetyl-CoA C-acetyltransferase: 140966081, 140968965, 140984900, 140987973; acetyl-CoA acyltransferase 1: 140973449, 140984951, 140988755.
2) Acetoacetyl-CoA + Acetyl-CoA <=> (S)-3-Hydroxy-3-methylglutaryl-CoA. (S)-3-Hydroxy-3-methylglutaryl-CoA + CoA <=> Acetyl-CoA + H2O + Acetoacetyl-CoA (R01978, EC 2.3.3.10). Catalysed by hydroxymethylglutaryl-CoA synthase: 140977991, 140981412.
3) (S)-3-Hydroxy-3-methylglutaryl-CoA <=> (R)-Mevalonate. (R)-Mevalonate + CoA + 2 NADP+ <=> (S)-3-Hydroxy-3-methylglutaryl-CoA + 2 NADPH + 2 H+ (R02082, EC 1.1.1.34). Catalysed by hydroxymethylglutaryl-CoA reductase (NADPH): 140961396, 140966078, 140966716, 140968927, 140984774, 140987850.
4) (R)-Mevalonate <=> (R)-5-Phosphomevalonate. ATP + (R)-Mevalonate <=> ADP + (R)-5-Phosphomevalonate (R02245, EC 2.7.1.36). Catalysed by mevalonate kinase: 140985298, 140988818.
5) (R)-5-Phosphomevalonate <=> (R)-5-Diphosphomevalonate. ATP + (R)-5-Phosphomevalonate <=> ADP + (R)-5-Diphosphomevalonate (R03245, EC 2.7.4.2). Catalysed by phosphomevalonate kinase: 140985419, 140987293.
6) (R)-5-Diphosphomevalonate <=> Isopentenyl diphosphate. ATP + (R)-5-Diphosphomevalonate <=> ADP + Orthophosphate + Isopentenyl diphosphate + CO2 (R01121, EC 4.1.1.33). Catalysed by diphosphomevalonate decarboxylase: 140983344, 140990592.
7) Isopentenyl diphosphate <=> Dimethylallyl diphosphate. Reaction R01123 (140974092), as in step 8 of module M00096.

## Glyoxylate cycle (module M00012, complete in this genome)
1) Acetyl-CoA + Oxaloacetate <=> Citrate. Citrate + CoA <=> Acetyl-CoA + H2O + Oxaloacetate (R00351, EC 2.3.3.1). Catalysed by citrate synthase: 140957375, 140964813, 140972831, 140977650.
2) Citrate <=> cis-Aconitate. Citrate <=> cis-Aconitate + H2O (R01325, EC 4.2.1.3). Catalysed by aconitate hydratase: 140964171, 140973926, 140976624.
3) cis-Aconitate <=> Isocitrate. Isocitrate <=> cis-Aconitate + H2O (R01900, EC 4.2.1.3). Catalysed by aconitate hydratase: 140964171, 140973926, 140976624.
4) Isocitrate <=> Glyoxylate. Isocitrate <=> Succinate + Glyoxylate (R00479, EC 4.1.3.1). Catalysed by isocitrate/methylisocitrate lyase: 140964757, 140976706.
5) Acetyl-CoA + Glyoxylate <=> (S)-Malate. (S)-Malate + CoA <=> Acetyl-CoA + H2O + Glyoxylate (R00472, EC 2.3.3.9). Catalysed by malate synthase: 140957603.
6) (S)-Malate <=> Oxaloacetate. (S)-Malate + NAD+ <=> Oxaloacetate + NADH + H+ (R00342, EC 1.1.1.37). Catalysed by malate dehydrogenase: 140963345, 140966215, 140972015, 140978536; malate dehydrogenase: 140959464, 140959778, 140969708, 140972901, 140975559, 140985497, 140987538.

## Threonine biosynthesis, aspartate => homoserine => threonine (module M00018, complete in this genome)
1) L-Aspartate <=> 4-Phospho-L-aspartate. Reaction R00480 (140970266, 140968741, 140970382), as in step 1 of module M00527.
2) 4-Phospho-L-aspartate <=> L-Aspartate 4-semialdehyde. Reaction R02291 (140975312), as in step 2 of module M00527.
3) L-Aspartate 4-semialdehyde <=> L-Homoserine. L-Homoserine + NAD+ <=> L-Aspartate 4-semialdehyde + NADH + H+ (R01773, EC 1.1.1.3). Catalysed by bifunctional aspartokinase / homoserine dehydrogenase 1: 140968741, 140970382. Alternatively: L-Homoserine + NADP+ <=> L-Aspartate 4-semialdehyde + NADPH + H+ (R01775, EC 1.1.1.3). Catalysed by bifunctional aspartokinase / homoserine dehydrogenase 1: 140968741, 140970382.
4) L-Homoserine <=> O-Phospho-L-homoserine. ATP + L-Homoserine <=> ADP + O-Phospho-L-homoserine (R01771, EC 2.7.1.39). Catalysed by homoserine kinase: 140964892, 140975341.
5) O-Phospho-L-homoserine <=> L-Threonine. O-Phospho-L-homoserine + H2O <=> L-Threonine + Orthophosphate (R01466, EC 4.2.3.1). Catalysed by threonine synthase: 140975811, 140984478, 140990926.

## Flavanone biosynthesis, phenylalanine => naringenin (module M00137, complete in this genome)
1) L-Phenylalanine <=> trans-Cinnamate. L-Phenylalanine <=> trans-Cinnamate + Ammonia (R00697, EC 4.3.1.24). Catalysed by phenylalanine ammonia-lyase: 140959038, 140974012, 140977254, 140986046, 140986054, 140991611.
2) trans-Cinnamate <=> 4-Coumarate. trans-Cinnamate + [Reduced NADPH---hemoprotein reductase] + Oxygen <=> 4-Coumarate + [Oxidized NADPH---hemoprotein reductase] + H2O (R02253, EC 1.14.14.91). Catalysed by trans-cinnamate 4-monooxygenase: 140957506, 140959554, 140973015.
3) 4-Coumarate <=> p-Coumaroyl-CoA. ATP + 4-Coumarate + CoA <=> AMP + Diphosphate + p-Coumaroyl-CoA (R01616, EC 6.2.1.12). Catalysed by 4-coumarate--CoA ligase: 140958954, 140965645, 140969147, 140975714, 140978339, 140991908.
4) p-Coumaroyl-CoA <=> Naringenin chalcone. p-Coumaroyl-CoA + 3 Malonyl-CoA <=> Naringenin chalcone + 4 CoA + 3 CO2 (R01613, EC 2.3.1.74). Catalysed by chalcone synthase: 140960690, 140984048, 140989058.
5) Naringenin chalcone <=> Naringenin. Naringenin <=> Naringenin chalcone (R02446, EC 5.5.1.6). Catalysed by chalcone isomerase: 140977509.

## Lutein biosynthesis, plants, lycopene => lutein (module M01040, complete in this genome)
1) Lycopene <=> delta-Carotene (R06963, EC 5.5.1.18). Catalysed by lycopene epsilon-cyclase: 140971441.
2) delta-Carotene <=> alpha-Carotene (R06962, EC 5.5.1.19). Catalysed by lycopene beta-cyclase: 140963496, 140968042.
3) alpha-Carotene <=> Zeinoxanthin. alpha-Carotene + 2 Reduced ferredoxin + H+ + Oxygen <=> Zeinoxanthin + 2 Oxidized ferredoxin + H2O (R07530, EC 1.14.15.24). Catalysed by beta-carotene 3-hydroxylase: 140985580.
4) Zeinoxanthin <=> Lutein. Zeinoxanthin + [Reduced NADPH---hemoprotein reductase] + Oxygen <=> Lutein + [Oxidized NADPH---hemoprotein reductase] + H2O (R07531, EC 1.14.14.158). Catalysed by carotenoid epsilon hydroxylase: 140971210.

## Zeaxanthin biosynthesis, lycopene => beta-carotene => zeaxanthin (module M01045, complete in this genome)
1) Lycopene <=> gamma-Carotene (R05341, EC 5.5.1.19). Catalysed by lycopene beta-cyclase: 140963496, 140968042.
2) gamma-Carotene <=> beta-Carotene (R03824, EC 5.5.1.19). Catalysed by lycopene beta-cyclase: 140963496, 140968042.
3) beta-Carotene <=> beta-Cryptoxanthin. beta-Carotene + 2 Reduced ferredoxin + H+ + Oxygen <=> beta-Cryptoxanthin + 2 Oxidized ferredoxin + H2O (R07558, EC 1.14.15.24). Catalysed by beta-carotene 3-hydroxylase: 140985580.
4) beta-Cryptoxanthin <=> Zeaxanthin. beta-Cryptoxanthin + 2 Reduced ferredoxin + H+ + Oxygen <=> Zeaxanthin + 2 Oxidized ferredoxin + H2O (R07559, EC 1.14.15.24). Catalysed by beta-carotene 3-hydroxylase: 140985580.

## Ethylene biosynthesis, methionine => ethylene (module M00368, complete in this genome)
1) L-Methionine <=> S-Adenosyl-L-methionine. Orthophosphate + Diphosphate + S-Adenosyl-L-methionine <=> ATP + L-Methionine + H2O (R00177, EC 2.5.1.6). Catalysed by S-adenosylmethionine synthetase: 140959161, 140961312, 140962835, 140970097, 140971755, 140983797, 140985980, 140986148, 140987818, 140991546.
2) S-Adenosyl-L-methionine <=> 1-Aminocyclopropane-1-carboxylate. S-Adenosyl-L-methionine <=> 1-Aminocyclopropane-1-carboxylate + 5'-Methylthioadenosine (R00179, EC 4.4.1.14). Catalysed by 1-aminocyclopropane-1-carboxylate synthase: 140961109, 140961335, 140963444, 140972363, 140977864, 140985803; 1-aminocyclopropane-1-carboxylate synthase 1/2/6: 140967991, 140968438, 140980423.
3) 1-Aminocyclopropane-1-carboxylate <=> Ethylene. 1-Aminocyclopropane-1-carboxylate + Ascorbate + Oxygen <=> Ethylene + Cyanide ion + Dehydroascorbate + CO2 + 2 H2O (R07214, EC 1.14.17.4). Catalysed by aminocyclopropanecarboxylate oxidase: 140961707, 140961716, 140961874, 140961951, 140964735, 140980483, 140985158, 140987606.

## C10-C20 isoprenoid biosynthesis, bacteria (module M00364, complete in this genome)
1) Dimethylallyl diphosphate + Isopentenyl diphosphate <=> Geranyl diphosphate. Dimethylallyl diphosphate + Isopentenyl diphosphate <=> Diphosphate + Geranyl diphosphate (R01658, EC 2.5.1.1). Catalysed by farnesyl diphosphate synthase: 140978120, 140980533; geranylgeranyl diphosphate synthase, type II: 140961343, 140967628, 140974168, 140984849; geranyl diphosphate synthase: 140978218, 140981375.
2) Geranyl diphosphate + Isopentenyl diphosphate <=> trans,trans-Farnesyl diphosphate. Geranyl diphosphate + Isopentenyl diphosphate <=> Diphosphate + trans,trans-Farnesyl diphosphate (R02003, EC 2.5.1.10). Catalysed by farnesyl diphosphate synthase: 140978120, 140980533; geranylgeranyl diphosphate synthase, type II: 140961343, 140967628, 140974168, 140984849.
3) trans,trans-Farnesyl diphosphate + Isopentenyl diphosphate <=> Geranylgeranyl diphosphate. trans,trans-Farnesyl diphosphate + Isopentenyl diphosphate <=> Diphosphate + Geranylgeranyl diphosphate (R02061, EC 2.5.1.29). Catalysed by geranylgeranyl diphosphate synthase, type II: 140961343, 140967628, 140974168, 140984849.

## Cysteine biosynthesis, serine => cysteine (module M00021, complete in this genome)
1) L-Serine <=> O-Acetyl-L-serine. L-Serine + Acetyl-CoA <=> O-Acetyl-L-serine + CoA (R00586, EC 2.3.1.30). Catalysed by serine O-acetyltransferase: 140961354, 140963560, 140965134, 140981391, 140987978.
2) O-Acetyl-L-serine + Hydrogen sulfide <=> L-Cysteine. O-Acetyl-L-serine + Hydrogen sulfide <=> L-Cysteine + Acetate (R00897, EC 2.5.1.47). Catalysed by cysteine synthase: 140962190, 140981378, 140984546, 140987557; L-3-cyanoalanine synthase/ cysteine synthase: 140985187.

## Jasmonic acid biosynthesis (module M00113, partly present)
1) (9Z,12Z,15Z)-Octadecatrienoic acid <=> 13(S)-HPOT. (9Z,12Z,15Z)-Octadecatrienoic acid + Oxygen <=> 13(S)-HPOT (R07869, EC 1.13.11.12). Catalysed by lipoxygenase: 140991350.
2) 13(S)-HPOT <=> (9Z,15Z)-(13S)-12,13-Epoxyoctadeca-9,11,15-trienoic acid. 13(S)-HPOT <=> (9Z,15Z)-(13S)-12,13-Epoxyoctadeca-9,11,15-trienoic acid + H2O (R07863, EC 4.2.1.92). Catalysed by hydroperoxide dehydratase: 140982750.
3) (9Z,15Z)-(13S)-12,13-Epoxyoctadeca-9,11,15-trienoic acid <=> (9S,13S,15Z)-12-Oxophyto-10,15-dienoate. Reaction R03402.
4) (9S,13S,15Z)-12-Oxophyto-10,15-dienoate <=> (9S,13S,15Z)-12-Oxo-10,11-dihydrophyto-15-enoate. (9S,13S,15Z)-12-Oxo-10,11-dihydrophyto-15-enoate + NADP+ <=> (9S,13S,15Z)-12-Oxophyto-10,15-dienoate + NADPH + H+ (R03401, EC 1.3.1.42). Catalysed by 12-oxophytodienoic acid reductase: 140961591, 140971836, 140982613, 140989836.
5) (9S,13S,15Z)-12-Oxo-10,11-dihydrophyto-15-enoate <=> OPC8-CoA. Reaction R07887.
6) OPC8-CoA <=> trans-2-Enoyl-OPC8-CoA. OPC8-CoA + FAD <=> trans-2-Enoyl-OPC8-CoA + FADH2 (R07888, EC 1.3.3.6). Catalysed by acyl-CoA oxidase: 140959768, 140974132, 140976780, 140977163, 140987885.
7) trans-2-Enoyl-OPC8-CoA <=> 3-Oxo-OPC8-CoA. 3-Hydroxy-OPC8-CoA <=> trans-2-Enoyl-OPC8-CoA + H2O (R07889, EC 4.2.1.17). Catalysed by enoyl-CoA hydratase/3-hydroxyacyl-CoA dehydrogenase: 140961339, 140962462, 140965742. Alternatively: 3-Hydroxy-OPC8-CoA + NAD+ <=> 3-Oxo-OPC8-CoA + NADH + H+ (R07890, EC 1.1.1.211, 1.1.1.35). Catalysed by enoyl-CoA hydratase/3-hydroxyacyl-CoA dehydrogenase: 140961339, 140962462, 140965742.
8) 3-Oxo-OPC8-CoA <=> OPC6-CoA. OPC6-CoA + Acetyl-CoA <=> CoA + 3-Oxo-OPC8-CoA (R07891, EC 2.3.1.16). Catalysed by acetyl-CoA acyltransferase 1: 140973449, 140984951, 140988755.
9) OPC6-CoA <=> trans-2-Enoyl-OPC6-CoA. OPC6-CoA + FAD <=> trans-2-Enoyl-OPC6-CoA + FADH2 (R07892, EC 1.3.3.6). Catalysed by acyl-CoA oxidase: 140959768, 140974132, 140976780, 140977163, 140987885.
10) trans-2-Enoyl-OPC6-CoA <=> 3-Oxo-OPC6-CoA. 3-Hydroxy-OPC6-CoA <=> trans-2-Enoyl-OPC6-CoA + H2O (R07893, EC 4.2.1.17). Catalysed by enoyl-CoA hydratase/3-hydroxyacyl-CoA dehydrogenase: 140961339, 140962462, 140965742. Alternatively: 3-Hydroxy-OPC6-CoA + NAD+ <=> 3-Oxo-OPC6-CoA + NADH + H+ (R07894, EC 1.1.1.211, 1.1.1.35). Catalysed by enoyl-CoA hydratase/3-hydroxyacyl-CoA dehydrogenase: 140961339, 140962462, 140965742.
11) 3-Oxo-OPC6-CoA <=> OPC4-CoA. OPC4-CoA + Acetyl-CoA <=> CoA + 3-Oxo-OPC6-CoA (R07895, EC 2.3.1.16). Catalysed by acetyl-CoA acyltransferase 1: 140973449, 140984951, 140988755.
12) OPC4-CoA <=> trans-2-Enoyl-OPC4-CoA. OPC4-CoA + FAD <=> trans-2-Enoyl-OPC4-CoA + FADH2 (R07896, EC 1.3.3.6). Catalysed by acyl-CoA oxidase: 140959768, 140974132, 140976780, 140977163, 140987885.
13) trans-2-Enoyl-OPC4-CoA <=> 3-Oxo-OPC4-CoA. 3-Hydroxy-OPC4-CoA <=> trans-2-Enoyl-OPC4-CoA + H2O (R07897, EC 4.2.1.17). Catalysed by enoyl-CoA hydratase/3-hydroxyacyl-CoA dehydrogenase: 140961339, 140962462, 140965742. Alternatively: 3-Hydroxy-OPC4-CoA + NAD+ <=> 3-Oxo-OPC4-CoA + NADH + H+ (R07898, EC 1.1.1.211, 1.1.1.35). Catalysed by enoyl-CoA hydratase/3-hydroxyacyl-CoA dehydrogenase: 140961339, 140962462, 140965742.
14) 3-Oxo-OPC4-CoA <=> (+)-7-Isojasmonic acid CoA. (+)-7-Isojasmonic acid CoA + Acetyl-CoA <=> CoA + 3-Oxo-OPC4-CoA (R07899, EC 2.3.1.16). Catalysed by acetyl-CoA acyltransferase 1: 140973449, 140984951, 140988755.
15) (+)-7-Isojasmonic acid CoA => (+)-7-Isojasmonic acid. Reaction R07902.

## Monolignol biosynthesis, phenylalanine/tyrosine => monolignol (module M00039, partly present)
1) L-Phenylalanine <=> trans-Cinnamate. Reaction R00697 (140959038, 140974012, 140977254, 140986046, 140986054, 140991611), as in step 1 of module M00137.
2) trans-Cinnamate <=> 4-Coumarate. Reaction R02253 (140957506, 140959554, 140973015), as in step 2 of module M00137.
3) New starting compound: L-Tyrosine <=> 4-Coumarate. Reaction R00737.
4) 4-Coumarate <=> p-Coumaroyl-CoA. Reaction R01616 (140958954, 140965645, 140969147, 140975714, 140978339, 140991908), as in step 3 of module M00137.
5) p-Coumaroyl-CoA <=> 4-Hydroxycinnamyl aldehyde. 4-Hydroxycinnamyl aldehyde + CoA + NADP+ <=> p-Coumaroyl-CoA + NADPH + H+ (R01615, EC 1.2.1.44). Catalysed by cinnamoyl-CoA reductase: 140956310, 140957845, 140973229, 140974813.
6) 4-Hydroxycinnamyl aldehyde <=> 4-Coumaryl alcohol. 4-Hydroxycinnamyl aldehyde + NADPH + H+ <=> 4-Coumaryl alcohol + NADP+ (R07437, EC 1.1.1.195). Catalysed by cinnamyl-alcohol dehydrogenase: 140957729, 140961793, 140962026, 140964983, 140968169, 140971575.
7) From the product of step 4: p-Coumaroyl-CoA <=> 4-Coumaroylshikimate. p-Coumaroyl-CoA + Shikimate <=> CoA + 4-Coumaroylshikimate (R02416, EC 2.3.1.133). Catalysed by shikimate O-hydroxycinnamoyltransferase: 140975724, 140983717, 140990890, 140991516, 140991738.
8) 4-Coumaroylshikimate <=> 5-O-Caffeoylshikimic acid. 4-Coumaroylshikimate + [Reduced NADPH---hemoprotein reductase] + Oxygen <=> 5-O-Caffeoylshikimic acid + [Oxidized NADPH---hemoprotein reductase] + H2O (R06582, EC 1.14.14.96). Catalysed by 5-O-(4-coumaroyl)-D-quinate 3'-monooxygenase: 140957294, 140961930, 140968121, 140968128.
9) 5-O-Caffeoylshikimic acid <=> Caffeoyl-CoA. 5-O-Caffeoylshikimic acid + CoA <=> Caffeoyl-CoA + Shikimate (R07433, EC 2.3.1.133). Catalysed by shikimate O-hydroxycinnamoyltransferase: 140975724, 140983717, 140990890, 140991516, 140991738.
10) Caffeoyl-CoA <=> Feruloyl-CoA. S-Adenosyl-L-methionine + Caffeoyl-CoA <=> S-Adenosyl-L-homocysteine + Feruloyl-CoA (R01942, EC 2.1.1.104). Catalysed by caffeoyl-CoA O-methyltransferase: 140958573, 140986406.
11) Feruloyl-CoA <=> Coniferyl aldehyde. Coniferyl aldehyde + CoA + NADP+ <=> Feruloyl-CoA + NADPH + H+ (R02193, EC 1.2.1.44). Catalysed by cinnamoyl-CoA reductase: 140956310, 140957845, 140973229, 140974813.
12) Coniferyl aldehyde <=> Coniferyl alcohol. Coniferyl alcohol + NADP+ <=> Coniferyl aldehyde + NADPH + H+ (R02593, EC 1.1.1.195). Catalysed by cinnamyl-alcohol dehydrogenase: 140957729, 140961793, 140962026, 140964983, 140968169, 140971575.
13) From the product of step 11: Coniferyl aldehyde <=> 5-Hydroxyconiferaldehyde. Coniferyl aldehyde + NADPH + H+ + Oxygen <=> 5-Hydroxyconiferaldehyde + NADP+ + H2O (R06572, EC 1.14.13.-). Catalysed by ferulate-5-hydroxylase: 140974109.
14) 5-Hydroxyconiferaldehyde <=> Sinapoyl aldehyde. Reaction R06576.
15) Sinapoyl aldehyde <=> Sinapyl alcohol. Sinapyl alcohol + NADP+ <=> Sinapoyl aldehyde + NADPH + H+ (R03918, EC 1.1.1.195). Catalysed by cinnamyl-alcohol dehydrogenase: 140957729, 140961793, 140962026, 140964983, 140968169, 140971575.

## Lycopene biosynthesis, geranylgeranyl-PP => lycopene (module M00097, partly present)
1) Geranylgeranyl diphosphate <=> Prephytoene diphosphate. 2 Geranylgeranyl diphosphate <=> Diphosphate + Prephytoene diphosphate (R02065, EC 2.5.1.32). Catalysed by 15-cis-phytoene synthase: 140962906, 140970946, 140991244.
2) Prephytoene diphosphate <=> 15-cis-Phytoene. Prephytoene diphosphate <=> Diphosphate + 15-cis-Phytoene (R04218, EC 2.5.1.32). Catalysed by 15-cis-phytoene synthase: 140962906, 140970946, 140991244.
3) 15-cis-Phytoene <=> 15,9'-dicis-Phytofluene. 15-cis-Phytoene + Plastoquinone <=> 15,9'-dicis-Phytofluene + Plastoquinol (R09653, EC 1.3.5.5). Catalysed by 15-cis-phytoene desaturase: 140986218.
4) 15,9'-dicis-Phytofluene <=> 9,15,9'-tricis-zeta-Carotene. 15,9'-dicis-Phytofluene + Plastoquinone <=> 9,15,9'-tricis-zeta-Carotene + Plastoquinol (R09654, EC 1.3.5.5). Catalysed by 15-cis-phytoene desaturase: 140986218.
5) 9,15,9'-tricis-zeta-Carotene <=> 9,9'-dicis-zeta-Carotene. Reaction R09655.
6) 9,9'-dicis-zeta-Carotene <=> 7,9,9'-tricis-Neurosporene. 9,9'-dicis-zeta-Carotene + Quinone <=> 7,9,9'-tricis-Neurosporene + Hydroquinone (R09656, EC 1.3.5.6). Catalysed by zeta-carotene desaturase: 140960412, 140986301.
